Porphyrin and chlorophyll metabolism in Clostridium saccharoperbutylacetonicum N1-4(HMT)
Subsystem of Path2Models BMID000000142077, a genome-scale metabolic model of Clostridium saccharoperbutylacetonicum N1-4(HMT). It holds 43 reactions and 30 genes.
The model assigns no subsystems; reactions are grouped by the KEGG pathway of their KEGG reaction, so a group may be only a fragment of its pathway. Arrows are two-way because the pipeline did not curate directions.

1. Uroporphyrinogen I carboxy-lyase (MNXR5289_i), EC 4.1.1.37
   4 H(+) + uroporphyrinogen I ⇌ 4 CO(2) + coproporphyrinogen I  (intracellular)
   Genes: Cspa_c49250

2. coproporphyrinogen-III:S-adenosyl-L-methionine oxidoreductase(decarboxylating) (MNXR1273_i), EC 1.3.99.22
   2 CO(2) + 2 5'-deoxyadenosine + protoporphyrinogen(2-) + 2 L-methionine zwitterion ⇌ 2 S-adenosyl-L-methionine + coproporphyrinogen III(4-)  (intracellular)
   Genes: Cspa_c03030 or Cspa_c09160 or Cspa_c25690

3. S-adenosyl-L-methionine:uroporphyrin-III C-methyltransferase (MNXR32574_i), EC 2.1.1.107
   H(+) + 2 S-adenosyl-L-homocysteine + dihydrosirohydrochlorin ⇌ 2 S-adenosyl-L-methionine + uroporphyrinogen III(8-)  (intracellular)
   Genes: Cspa_c14920

4. S-adenosyl-L-methionine:cobalt-factor-II C20-methyltransferase (MNXR59918_i), EC 2.1.1.151
   H(+) + S-adenosyl-L-homocysteine + cobalt-factor III ⇌ S-adenosyl-L-methionine + cobalt-sirohydrochlorin  (intracellular)
   Genes: Cspa_c36210

5. R05809 (MNXR30917_i), EC 2.1.1.131
   S-adenosyl-L-homocysteine + cobalt-precorrin 4 ⇌ S-adenosyl-L-methionine + cobalt-precorrin 3  (intracellular)
   Genes: Cspa_c14460

6. cobalt-precorrin-4 methyltransferase (MNXR30918_i), EC 2.1.1.133
   H(+) + S-adenosyl-L-homocysteine + cobalt-precorrin 5 ⇌ S-adenosyl-L-methionine + cobalt-precorrin 4  (intracellular)
   Genes: Cspa_c36200

7. R07774 (MNXR60512_i), EC 2.1.1.-
   CO(2) + S-adenosyl-L-homocysteine + cobalt-precorrin-7 ⇌ S-adenosyl-L-methionine + cobalt-dihydro-precorrin 6  (intracellular)
   Genes: Cspa_c36230

8. S-adenosyl-L-methionine:precorrin-7 C15-methyltransferase (C-12-decarboxylating) (MNXR60513_i), EC 2.1.1.196
   H(+) + S-adenosyl-L-homocysteine + cobalt-precorrin-8X ⇌ S-adenosyl-L-methionine + cobalt-precorrin-7  (intracellular)
   Genes: Cspa_c36220

9. S-adenosyl-L-methionine:precorrin-4 C20-methyltransferase (MNXR32098_i), EC 2.1.1.130
   H(+) + precorrin-3A(7-) + S-adenosyl-L-homocysteine ⇌ S-adenosyl-L-methionine + dihydrosirohydrochlorin  (intracellular)
   Genes: Cspa_c36210

10. S-adenosyl-L-methionine:precorrin-3B C17-methyltransferase (MNXR4114_i), EC 2.1.1.131
   2 H(+) + precorrin-4(8-) + S-adenosyl-L-homocysteine ⇌ precorrin-3B(7-) + S-adenosyl-L-methionine  (intracellular)
   Genes: Cspa_c14460

11. S-adenosyl-L-methionine:precorrin-4 C11 methyltransferase (MNXR4113_i), EC 2.1.1.133
   H(+) + precorrin-5(8-) + S-adenosyl-L-homocysteine ⇌ precorrin-4(8-) + S-adenosyl-L-methionine  (intracellular)
   Genes: Cspa_c36200

12. S-adenosyl-L-methionine:cobalt-precorrin-5B (C1)-methyltransferase (MNXR60511_i), EC 2.1.1.195
   2 H(+) + S-adenosyl-L-homocysteine + cobalt-precorrin-6A ⇌ S-adenosyl-L-methionine + Cobalt-precorrin 5B  (intracellular)
   Genes: Cspa_c36240

13. cobalt-precorrin 5A acylhydrolase (MNXR60510_i), EC 3.7.1.12
   H(+) + acetaldehyde + Cobalt-precorrin 5B ⇌ 2 H(+) + H2O + cobalt-precorrin 5  (intracellular)
   Genes: Cspa_c36190

14. S-Adenosyl-L-methionine:uroporphyrin-III C-methyltransferase (MNXR32398_i), EC 1.3.1.76, 2.1.1.107
   H(+) + NADH(2-) + sirohydrochlorin ⇌ NAD(+) + dihydrosirohydrochlorin  (intracellular)
   Genes: Cspa_c14900

15. R05812 (MNXR55165_i), EC 1.3.1.54
   H(+) + cobalt-precorrin-6A + NADPH ⇌ NADP(+) + cobalt-dihydro-precorrin 6  (intracellular)
   Genes: Cspa_c14470

16. L-glutamate-semialdehyde: NADP+ oxidoreductase(L-glutamyl-tRNA(Glu)-forming) (MNXR48203_i), EC 1.2.1.70
   H(+) + NADPH + L-glutamyl-tRNA(Glu) ⇌ (S)-4-amino-5-oxopentanoic acid zwitterion + NADP(+) + tRNA(Glu)  (intracellular)
   Genes: Cspa_c14890

17. (S)-4-Amino-5-oxopentanoate 4,5-aminomutase (MNXR2422_i), EC 5.4.3.8
   5-aminolevulinate ⇌ (S)-4-amino-5-oxopentanoic acid zwitterion  (intracellular)
   Genes: Cspa_c14940

18. precorrin-6Y:NADP+ oxidoreductase (MNXR32809_i), EC 1.3.1.54
   H(+) + H(+) + precorrin-6A + NADPH ⇌ NADP(+) + precorrin-6B  (intracellular)
   Genes: Cspa_c14470

19. L-glutamate:tRNA(Glu) ligase (AMP-forming) (MNXR48752_i), EC 6.1.1.17, 6.1.1.24
   ATP + L-glutamate + tRNA(Glu) ⇌ diphosphate(3-) + AMP + L-glutamyl-tRNA(Glu)  (intracellular)
   Genes: Cspa_c05360

20. R05222 (MNXR356_i), EC 2.7.7.62
   H(+) + GTP + adenosylcobinamide phosphate(1-) ⇌ diphosphate(3-) + adenosylcobinamide-GDP  (intracellular)
   Genes: Cspa_c14640

21. R05223 (MNXR496_i), EC 2.7.8.26
   H(+) + GMP(3-) + adenosylcobalamin ⇌ adenosylcobinamide-GDP + alpha-ribazole  (intracellular)
   Genes: Cspa_c14650

22. sirohydrochlorin cobalt-lyase (MNXR59917_i), EC 4.99.1.3
   H(+) + cobalt-sirohydrochlorin ⇌ Co(2+) + sirohydrochlorin  (intracellular)
   Genes: Cspa_c36280

23. S-Adenosyl-L-methionine:uroporphyrin-III C-methyltransferase (MNXR55914_i), EC 4.99.1.4
   H(+) + 2 H(+) + siroheme ⇌ Fe(2+) + sirohydrochlorin  (intracellular)
   Genes: Cspa_c14900

24. Fe(II):oxygen oxidoreductase (MNXR2250_i), EC 1.16.3.1
   4 H(+) + 4 Fe(2+) + dioxygen ⇌ 4 Fe(3+) + 2 H2O  (intracellular)
   Genes: Cspa_c43880

25. Uroporphyrinogen-III carboxy-lyase (MNXR5288_i), EC 4.1.1.37
   4 H(+) + uroporphyrinogen III(8-) ⇌ 4 CO(2) + coproporphyrinogen III(4-)  (intracellular)
   Genes: Cspa_c49250

26. L-threonine-O-3-phosphate carboxy-lyase (MNXR5061_i), EC 4.1.1.81
   H(+) + O-phosphonato-L-threonine(2-) ⇌ CO(2) + (R)-1-ammoniopropan-2-yl phosphate(1-)  (intracellular)
   Genes: Cspa_c14690

27. adenosylcobyric acid:(R)-1-aminopropan-2-yl phosphate ligase (MNXR469_i), EC 6.3.1.10
   H(+) + ADP + adenosylcobinamide phosphate(1-) + phosphate ⇌ (R)-1-ammoniopropan-2-yl phosphate(1-) + ATP + adenosylcobyrate  (intracellular)
   Genes: Cspa_c14680

28. R05225 (MNXR36170_i), EC 6.3.5.10
   4 H(+) + 4 ADP + adenosylcobyrate + 4 L-glutamate + 4 phosphate ⇌ adenosylcob(III)yrinate a,c-diamide + 4 H2O + 4 ATP + 4 L-glutamine zwitterion  (intracellular)
   Genes: Cspa_c14710

29. ATP:cob(I)yrinic acid-a,c-diamide Cobeta-adenosyltransferase (MNXR55175_i), EC 2.5.1.17
   H(+) + ATP + Cob(I)yrinate a,c diamide ⇌ adenosylcob(III)yrinate a,c-diamide + triphosphate(4-)  (intracellular)
   Genes: Cspa_c14630

30. ATP:cobinamide Cobeta-adenosyltransferase (MNXR1053_i), EC 2.5.1.17
   H(+) + cob(I)inamide + ATP ⇌ triphosphate(4-) + adenosylcobinamide  (intracellular)
   Genes: Cspa_c14630

31. R05221 (MNXR495_i), EC 2.7.1.156
   H(+) + ADP + adenosylcobinamide phosphate(1-) ⇌ ATP + adenosylcobinamide  (intracellular)
   Genes: Cspa_c14640

32. R06558 (MNXR60183_i), EC 2.7.1.156
   H(+) + GTP + adenosylcobinamide ⇌ H(+) + GDP(2-) + adenosylcobinamide phosphate(1-)  (intracellular)
   Genes: Cspa_c14640

33. adenosylcobyric acid:(R)-1-aminopropan-2-ol ligase (ADP-forming) (MNXR468_i), EC 6.3.1.10
   H(+) + adenosylcobinamide + ADP + phosphate ⇌ (2R)-2-hydroxypropylammonium + ATP + adenosylcobyrate  (intracellular)
   Genes: Cspa_c14680

34. adenosylcobinamide amidohydrolase (MNXR494_i), EC 3.5.1.90
   H2O + adenosylcobinamide ⇌ (2R)-2-hydroxypropylammonium + adenosylcobyrate  (intracellular)
   Genes: Cspa_c14680

35. R05224 (MNXR36169_i), EC 6.3.5.9
   2 H2O + 2 ATP + 2 L-glutamine zwitterion + hydrogenobyrinate ⇌ 2 H(+) + 2 ADP + 2 L-glutamate + 2 phosphate + hydrogenobyrinate a,c-diamide  (intracellular)
   Genes: Cspa_c36260

36. cobyrinate:L-glutamine amido-ligase (ADP-forming) (MNXR36227_i), EC 6.3.5.11
   2 H(+) + 2 ADP + 2 L-glutamate + 2 phosphate + cob(II)yrinic acid a,c diamide(4-) ⇌ cob(II)yrinate(6-) + 2 H2O + 2 ATP + 2 L-glutamine zwitterion  (intracellular)
   Genes: Cspa_c36260

37. R05814 (MNXR55166_i), EC 5.4.1.2
   cob(II)yrinate(6-) ⇌ cobalt-precorrin-8X  (intracellular)
   Genes: Cspa_c36250

38. Coproporphyrinogen:oxygen oxidoreductase(decarboxylating) (MNXR1272_i), EC 1.3.3.3
   2 H(+) + dioxygen + coproporphyrinogen III(4-) ⇌ 2 CO(2) + 2 H2O + protoporphyrinogen(2-)  (intracellular)
   Genes: Cspa_c03030 or Cspa_c09160 or Cspa_c25690

39. Hydroxymethylbilane hydro-lyase(cyclizing) (MNXR5287_i), EC 4.2.1.75
   H2O + uroporphyrinogen III(8-) ⇌ preuroporphyrinogen(8-)  (intracellular)
   Genes: Cspa_c14920

40. porphobilinogen:(4-[2-carboxyethyl]-3-[carboxymethyl]pyrrol-2-yl)methyltransferase (hydrolysing) (MNXR2980_i), EC 2.5.1.61, 4.2.1.24, 4.3.1.8
   H2O + 4 porphobilinogen(1-) ⇌ 4 NH4(+) + preuroporphyrinogen(8-)  (intracellular)
   Genes: Cspa_c14910

41. 5-aminolevulinate hydro-lyase (adding 5-aminolevulinate and cyclizing; porphobilinogen-forming) (MNXR4380_i), EC 4.2.1.24
   H(+) + 2 H2O + porphobilinogen(1-) ⇌ 2 5-aminolevulinate  (intracellular)
   Genes: Cspa_c14930

42. Precorrin 8X 11,12-methylmutase (MNXR32101_i), EC 5.4.1.2
   H(+) + precorrin-8X(7-) ⇌ hydrogenobyrinate  (intracellular)
   Genes: Cspa_c36250

43. Nicotinate-nucleotide:dimethylbenzimidazole phospho-D-ribosyltransferase (MNXR3837_i), EC 2.4.2.21
   H(+) + alpha-ribazole 5'-phosphate(2-) + nicotinate ⇌ 5,6-dimethylbenzimidazole + nicotinate beta-D-ribonucleotide  (intracellular)
   Genes: Cspa_c14620

Genes: Cspa_c03030, Cspa_c09160, Cspa_c25690, Cspa_c43880, Cspa_c49250, Cspa_c14920, Cspa_c14910, Cspa_c14930, Cspa_c14940, Cspa_c14890, Cspa_c05360, Cspa_c14900, Cspa_c36280, Cspa_c36210, Cspa_c14460, Cspa_c36200, Cspa_c14470, Cspa_c36230, Cspa_c36220, Cspa_c36250, Cspa_c36260, Cspa_c14630, Cspa_c14710, Cspa_c14640, Cspa_c14690, Cspa_c14650, Cspa_c14620, Cspa_c14680, Cspa_c36190, Cspa_c36240